Glycerophospholipid metabolism in Staphylococcus aureus subsp aureus LGA251 (part 1 of 2)
Subsystem of AGORA2 Staphylococcus aureus subsp aureus LGA251, a genome-scale metabolic model of Staphylococcus aureus subsp aureus LGA251, version 2.01. It holds 161 reactions and 22 genes.

1. 14-methyl-hexa-decanoyl-ACP[acyl-carrier-protein] transferase, EC 2.3.1.180
   14-methyl-hexa-decanoyl-ACP + CoA <=> acyl carrier protein + fa12coa,Anteiso-C17:0 CoA Anteisoheptadecanoyl-CoA  (cytosol)
   Genes: SARLGA251_RS06155
   MetaNetX MNXR53361

2. 2-methylbutanoyl-CoA[acyl-carrier-protein] transferase, EC 2.3.1.180
   2-methylbutanoyl-CoA(4-) + acyl carrier protein <=> 2-methylbutanoyl-ACP,2-methylbutyryl-ACP + CoA  (cytosol)
   Genes: SARLGA251_RS06155
   MetaNetX MNXR53357

3. 12-methyl-tetra-decanoyl-ACP[acyl-carrier-protein] transferase, EC 2.3.1.180
   12-methyl-tetra-decanoyl-ACP + CoA <=> acyl carrier protein + fa4coa,Anteiso-C15:0 CoA Anteisopentadecanoyl-CoA  (cytosol)
   Genes: SARLGA251_RS06155
   MetaNetX MNXR53360

4. 2-methylpropionyl-CoA[acyl-carrier-protein] transferase, EC 2.3.1.180
   acyl carrier protein + isobutyryl-CoA(4-) <=> 2-methylpropionyl-ACP,isobutyryl-ACP + CoA  (cytosol)
   Genes: SARLGA251_RS06155
   MetaNetX MNXR53359

5. 14-methyl-pentadecanoyl-ACP[acyl-carrier-protein] transferase, EC 2.3.1.180
   14-methyl-pentadecanoyl-ACP + CoA <=> acyl carrier protein + fa6coa,Iso-C16:0 CoA Isohexadecanoyl-CoA  (cytosol)
   Genes: SARLGA251_RS06155
   MetaNetX MNXR53365

6. 15-methyl-hexa-decanoyl-ACP[acyl-carrier-protein] transferase, EC 2.3.1.180
   15-methyl-hexa-decanoyl-ACP + CoA <=> acyl carrier protein + fa11coa, Iso-C17:0 CoA Isoheptadecanoyl-CoA  (cytosol)
   Genes: SARLGA251_RS06155
   MetaNetX MNXR53363

7. 13-methyl-tetra-decanoyl-ACP[acyl-carrier-protein] transferase, EC 2.3.1.180
   13-methyl-tetra-decanoyl-ACP + CoA <=> acyl carrier protein + fa3coa,Iso-C15:0 CoA Isopentadecanoyl-CoA  (cytosol)
   Genes: SARLGA251_RS06155
   MetaNetX MNXR53362

8. 12-methyl-tridecanoyl-ACP[acyl-carrier-protein] transferase, EC 2.3.1.180
   12-methyl-tridecanoyl-ACP + CoA <=> acyl carrier protein + fa1coa,Iso-C14:0 CoA Isotetradecanoyl-CoA  (cytosol)
   Genes: SARLGA251_RS06155
   MetaNetX MNXR53364

9. 3-methylbutanoyl-CoA[acyl-carrier-protein] transferase, EC 2.3.1.180
   acyl carrier protein + Isovaleryl-CoA <=> 3-methylbutanoyl-ACP,isovaleryl-ACP + CoA  (cytosol)
   Genes: SARLGA251_RS06155
   MetaNetX MNXR53358

10. hexadecanoyl-ACP[acyl-carrier-protein] transferase, EC 2.3.1.180
   CoA + Palmitoyl-ACP (n-C16:0ACP) <=> acyl carrier protein + Palmitoyl-CoA (n-C16:0CoA)  (cytosol)
   Genes: SARLGA251_RS06155
   MetaNetX MNXR78083

11. stearyl-ACP[acyl-carrier-protein] transferase, EC 2.3.1.180
   CoA + Octadecanoyl-ACP (n-C18:0ACP) <=> acyl carrier protein + Stearoyl-CoA (n-C18:0CoA)  (cytosol)
   Genes: SARLGA251_RS06155
   MetaNetX MNXR53368

12. tetradecanoyl-ACP[acyl-carrier-protein] transferase, EC 2.3.1.180
   CoA + Myristoyl-ACP (n-C14:0ACP) <=> acyl carrier protein + Tetradecanoyl-CoA (n-C14:0CoA)  (cytosol)
   Genes: SARLGA251_RS06155
   MetaNetX MNXR53366

13. myristoyl-1-acylglycerol-3-phosphate O-acyltransferase, EC 2.3.1.51
   1-tetradecanoyl-sn-glycerol 3-phosphate + Tetradecanoyl-CoA (n-C14:0CoA) => CoA + 1,2-ditetradecanoyl-sn-glycerol 3-phosphate  (cytosol)
   Genes: SARLGA251_RS08725
   MetaNetX MNXR94333

14. CDP-diacylglycerol synthetase (n-C14:0), EC 2.7.7.41
   CTP + H+ + 1,2-ditetradecanoyl-sn-glycerol 3-phosphate => CDP-1,2-ditetradecanoylglycerol + Diphosphate  (cytosol)
   Genes: SARLGA251_RS06325
   MetaNetX MNXR82152

15. Phosphatidylglycerol synthase (n-C14:0), EC 2.7.8.5
   CDP-1,2-ditetradecanoylglycerol + Glycerol 3-phosphate => CMP + H+ + Phosphatidylglycerophosphate (ditetradecanoyl, n-C14:0)  (cytosol)
   Genes: SARLGA251_RS06435
   MetaNetX MNXR69693

16. stearoyl-1-acylglycerol-3-phosphate O-acyltransferase, EC 2.3.1.51
   1-octadecanoyl-sn-glycerol 3-phosphate + Stearoyl-CoA (n-C18:0CoA) => CoA + 1,2-dioctadecanoyl-sn-glycerol 3-phosphate  (cytosol)
   Genes: SARLGA251_RS08725
   MetaNetX MNXR94334

17. CDP-diacylglycerol synthetase (n-C18:0), EC 2.7.7.41
   CTP + H+ + 1,2-dioctadecanoyl-sn-glycerol 3-phosphate => CDP-1,2-dioctadecanoylglycerol + Diphosphate  (cytosol)
   Genes: SARLGA251_RS06325
   MetaNetX MNXR82154

18. Phosphatidylglycerol synthase (n-C18:0), EC 2.7.8.5
   CDP-1,2-dioctadecanoylglycerol + Glycerol 3-phosphate => CMP + H+ + Phosphatidylglycerophosphate (dioctadecanoyl, n-C18:0)  (cytosol)
   Genes: SARLGA251_RS06435
   MetaNetX MNXR69698

19. phosphatidylglycerol phosphate phosphatase (n-C18:0), EC 3.1.3.27
   H2O + Phosphatidylglycerophosphate (dioctadecanoyl, n-C18:0) => Phosphatidylglycerol (dioctadecanoyl, n-C18:0) + phosphate  (cytosol)
   MetaNetX MNXR69686

20. stearoyl-cardiolipin synthase, EC 2.7.8.-
   2 Phosphatidylglycerol (dioctadecanoyl, n-C18:0) <=> cardiolipin (tetraoctadecanoyl, n-C18:0) + Glycerol  (cytosol)
   Genes: SARLGA251_RS10430 or SARLGA251_RS06630
   MetaNetX MNXR80555

21. myristoyl-cardiolipin synthase, EC 2.7.8.-
   2 Phosphatidylglycerol (ditetradecanoyl, n-C14:0) <=> cardiolipin (tetratetradecanoyl, n-C14:0) + Glycerol  (cytosol)
   Genes: SARLGA251_RS10430 or SARLGA251_RS06630
   MetaNetX MNXR94338

22. palmitoyl-cardiolipin synthase, EC 2.7.8.-
   2 Phosphatidylglycerol (dihexadecanoyl, n-C16:0) <=> cardiolipin (tetrahexadecanoyl, n-C16:0) + Glycerol  (cytosol)
   Genes: SARLGA251_RS06630 or SARLGA251_RS10430
   MetaNetX MNXR80553

23. anteisopentadecanoyl-cardiolipin synthase, EC 2.7.8.-
   2 Phosphatidylglycerol (12-methyl-tetradecanoyl, anteiso-C15) <=> cardiolipin (12-methyl-tetradecanoyl, anteiso-C15) + Glycerol  (cytosol)
   Genes: SARLGA251_RS06630 or SARLGA251_RS10430
   MetaNetX MNXR80560

24. anteisoheptadecanoyl-cardiolipin synthase, EC 2.7.8.-
   2 Phosphatidylglycerol (14-methyl-hexadecanoyl, anteiso-C17) <=> cardiolipin (14-methyl-hexadecanoyl, anteiso-C17) + Glycerol  (cytosol)
   Genes: SARLGA251_RS10430 or SARLGA251_RS06630
   MetaNetX MNXR80557

25. isotetradecanoyl-cardiolipin synthase, EC 2.7.8.-
   2 Phosphatidylglycerol (12-methyltridecanoyl, iso-C14) <=> cardiolipin (12-methyl-tridecanoyl, iso-C14) + Glycerol  (cytosol)
   Genes: SARLGA251_RS10430 or SARLGA251_RS06630
   MetaNetX MNXR80558

26. isopentadecanoyl-cardiolipin synthase, EC 2.7.8.-
   2 Phosphatidylglycerol (13-methyltetradecanoyl, iso-C15) <=> cardiolipin (13-methyl-tetradecanoyl, iso-C15) + Glycerol  (cytosol)
   Genes: SARLGA251_RS10430 or SARLGA251_RS06630
   MetaNetX MNXR80559

27. isohexadecanoyl-cardiolipin synthase, EC 2.7.8.-
   2 Phosphatidylglycerol (14-methylpentadecanoyl, iso-C16) <=> cardiolipin (14-methyl-pentadecanoyl, iso-C16) + Glycerol  (cytosol)
   Genes: SARLGA251_RS06630 or SARLGA251_RS10430
   MetaNetX MNXR80561

28. isoheptadecanoyl-cardiolipin synthase, EC 2.7.8.-
   2 Phosphatidylglycerol (15-methyl-hexadecanoyl, iso-C17) <=> cardiolipin (15-methyl-hexadecanoyl, iso-C17) + Glycerol  (cytosol)
   Genes: SARLGA251_RS10430 or SARLGA251_RS06630
   MetaNetX MNXR80556

29. Glycerol Kinase, EC 2.7.1.30
   ATP + Glycerol => ADP + Glycerol 3-phosphate + H+  (cytosol)
   Genes: SARLGA251_RS06515
   Rhea 21647; KEGG R00847; MetaNetX MNXR100348

30. glycerol-3-phosphate acyltransferase (C12:0), EC 2.3.1.15
   Dodecanoyl-ACP (n-C12:0ACP) + Glycerol 3-phosphate => 1-acyl-sn-glycerol 3-phosphate(2-) + acyl carrier protein  (cytosol)
   Genes: SARLGA251_RS06805 and SARLGA251_RS06150
   MetaNetX MNXR55513

31. 1-tetradecanoyl-sn-glycerol 3-phosphate O-acyltransferase (n-C12:0), EC 2.3.1.51
   1-acyl-sn-glycerol 3-phosphate(2-) + Dodecanoyl-ACP (n-C12:0ACP) => acyl carrier protein + 1,2-didodecanoyl-sn-glycerol 3-phosphate  (cytosol)
   Genes: SARLGA251_RS08725
   MetaNetX MNXR68311

32. CDP-diacylglycerol synthetase (n-C12:0), EC 2.7.7.41
   CTP + H+ + 1,2-didodecanoyl-sn-glycerol 3-phosphate => CDP-1,2-didodecanoylglycerol + Diphosphate  (cytosol)
   Genes: SARLGA251_RS06325
   MetaNetX MNXR68647

33. Phosphatidylglycerol synthase (n-C12:0), EC 2.7.8.5
   CDP-1,2-didodecanoylglycerol + Glycerol 3-phosphate => CMP + H+ + Phosphatidylglycerophosphate (didodecanoyl, n-C12:0)  (cytosol)
   Genes: SARLGA251_RS06435
   MetaNetX MNXR69692

34. Lysophospholipase L1 (2-acylglycerophosphotidate, n-C12:0), EC 3.1.1.5
   1-acyl-sn-glycerol 3-phosphate(2-) + H2O => laurate + Glycerol 3-phosphate + H+  (cytosol)
   Genes: SARLGA251_RS08925 or SARLGA251_RS06525
   MetaNetX MNXR3269

35. glycerol-3-phosphate acyltransferase (C14:0), EC 2.3.1.15
   Glycerol 3-phosphate + Myristoyl-ACP (n-C14:0ACP) => 1-tetradecanoyl-sn-glycerol 3-phosphate + acyl carrier protein  (cytosol)
   Genes: SARLGA251_RS06805 and SARLGA251_RS06150
   MetaNetX MNXR69065

36. 1-tetradecanoyl-sn-glycerol 3-phosphate O-acyltransferase (n-C14:0), EC 2.3.1.51
   1-tetradecanoyl-sn-glycerol 3-phosphate + Myristoyl-ACP (n-C14:0ACP) => acyl carrier protein + 1,2-ditetradecanoyl-sn-glycerol 3-phosphate  (cytosol)
   Genes: SARLGA251_RS08725
   MetaNetX MNXR81582

37. Lysophospholipase L1 (2-acylglycerophosphotidate, n-C14:0), EC 3.1.1.5
   1-tetradecanoyl-sn-glycerol 3-phosphate + H2O => Glycerol 3-phosphate + H+ + tetradecanoate (n-C14:0)  (cytosol)
   Genes: SARLGA251_RS06525 or SARLGA251_RS08925
   MetaNetX MNXR3270

38. glycerol-3-phosphate acyltransferase (C14:1), EC 2.3.1.15
   Glycerol 3-phosphate + cis-tetradec-7-enoyl-[acyl-carrier protein] (n-C14:1) => 1-tetradec-7-enoyl-sn-glycerol 3-phosphate + acyl carrier protein  (cytosol)
   Genes: SARLGA251_RS06150 and SARLGA251_RS06805
   MetaNetX MNXR69066

39. 1-tetradec-7-enoyl-sn-glycerol 3-phosphate O-acyltransferase (n-C14:1), EC 2.3.1.51
   1-tetradec-7-enoyl-sn-glycerol 3-phosphate + cis-tetradec-7-enoyl-[acyl-carrier protein] (n-C14:1) => acyl carrier protein + 1,2-ditetradec-7-enoyl-sn-glycerol 3-phosphate  (cytosol)
   Genes: SARLGA251_RS08725
   MetaNetX MNXR68313

40. CDP-diacylglycerol synthetase (n-C14:1), EC 2.7.7.41
   CTP + H+ + 1,2-ditetradec-7-enoyl-sn-glycerol 3-phosphate => CDP-1,2-ditetradec-7-enoylglycerol + Diphosphate  (cytosol)
   Genes: SARLGA251_RS06325
   MetaNetX MNXR68649

41. Phosphatidylglycerol synthase (n-C14:1), EC 2.7.8.5
   CDP-1,2-ditetradec-7-enoylglycerol + Glycerol 3-phosphate => CMP + H+ + Phosphatidylglycerophosphate (ditetradec-7-enoyl, n-C14:1)  (cytosol)
   Genes: SARLGA251_RS06435
   MetaNetX MNXR69694

42. Lysophospholipase L1 (2-acylglycerophosphotidate, n-C14:1), EC 3.1.1.5
   1-tetradec-7-enoyl-sn-glycerol 3-phosphate + H2O => Glycerol 3-phosphate + H+ + tetradecenoate (n-C14:1)  (cytosol)
   Genes: SARLGA251_RS08925 or SARLGA251_RS06525
   MetaNetX MNXR69333

43. glycerol-3-phosphate acyltransferase (C16:0), EC 2.3.1.15
   Glycerol 3-phosphate + Palmitoyl-ACP (n-C16:0ACP) => 1-hexadecanoyl-sn-glycerol 3-phosphate + acyl carrier protein  (cytosol)
   Genes: SARLGA251_RS06150 and SARLGA251_RS06805
   MetaNetX MNXR69067

44. palmitoyl-1-acylglycerol-3-phosphate O-acyltransferase, EC 2.3.1.51
   1-hexadecanoyl-sn-glycerol 3-phosphate + Palmitoyl-CoA (n-C16:0CoA) => CoA + 1,2-dihexadecanoyl-sn-glycerol 3-phosphate  (cytosol)
   Genes: SARLGA251_RS08725
   MetaNetX MNXR94332

45. CDP-diacylglycerol synthetase (n-C16:0), EC 2.7.7.41
   CTP + H+ + 1,2-dihexadecanoyl-sn-glycerol 3-phosphate => CDP-1,2-dihexadecanoylglycerol + Diphosphate  (cytosol)
   Genes: SARLGA251_RS06325
   MetaNetX MNXR82153

46. Phosphatidylglycerol synthase (n-C16:0), EC 2.7.8.5
   CDP-1,2-dihexadecanoylglycerol + Glycerol 3-phosphate => CMP + H+ + Phosphatidylglycerophosphate (dihexadecanoyl, n-C16:0)  (cytosol)
   Genes: SARLGA251_RS06435
   MetaNetX MNXR69695

47. 1-hexadecanoyl-sn-glycerol 3-phosphate O-acyltransferase (n-C16:0), EC 2.3.1.51
   1-hexadecanoyl-sn-glycerol 3-phosphate + Palmitoyl-ACP (n-C16:0ACP) => acyl carrier protein + 1,2-dihexadecanoyl-sn-glycerol 3-phosphate  (cytosol)
   Genes: SARLGA251_RS08725
   MetaNetX MNXR81583

48. Lysophospholipase L1 (2-acylglycerophosphotidate, n-C16:0), EC 3.1.1.5
   1-hexadecanoyl-sn-glycerol 3-phosphate + H2O => Glycerol 3-phosphate + H+ + Hexadecanoate (n-C16:0)  (cytosol)
   Genes: SARLGA251_RS08925 or SARLGA251_RS06525
   MetaNetX MNXR69334

49. glycerol-3-phosphate acyltransferase (C16:1), EC 2.3.1.15
   Glycerol 3-phosphate + cis-hexadec-9-enoyl-[acyl-carrier protein] (n-C16:1) => 1-hexadec-9-enoyl-sn-glycerol 3-phosphate + acyl carrier protein  (cytosol)
   Genes: SARLGA251_RS06150 and SARLGA251_RS06805
   MetaNetX MNXR82925

50. 1-hexadec-7-enoyl-sn-glycerol 3-phosphate O-acyltransferase (n-C16:1), EC 2.3.1.51
   1-hexadec-9-enoyl-sn-glycerol 3-phosphate + cis-hexadec-9-enoyl-[acyl-carrier protein] (n-C16:1) => acyl carrier protein + 1,2-dihexadec-9-enoyl-sn-glycerol 3-phosphate  (cytosol)
   Genes: SARLGA251_RS08725
   MetaNetX MNXR81585

51. CDP-diacylglycerol synthetase (n-C16:1), EC 2.7.7.41
   CTP + H+ + 1,2-dihexadec-9-enoyl-sn-glycerol 3-phosphate => CDP-1,2-dihexadec-9-enoylglycerol + Diphosphate  (cytosol)
   Genes: SARLGA251_RS06325
   MetaNetX MNXR68652

52. Phosphatidylglycerol synthase (n-C16:1), EC 2.7.8.5
   CDP-1,2-dihexadec-9-enoylglycerol + Glycerol 3-phosphate => CMP + H+ + Phosphatidylglycerophosphate (dihexadec-9-enoyl, n-C16:1)  (cytosol)
   Genes: SARLGA251_RS06435
   MetaNetX MNXR69697

53. Lysophospholipase L1 (2-acylglycerophosphotidate, n-C16:1), EC 3.1.1.5
   1-hexadec-9-enoyl-sn-glycerol 3-phosphate + H2O => Glycerol 3-phosphate + H+ + Hexadecenoate (n-C16:1)  (cytosol)
   Genes: SARLGA251_RS06525 or SARLGA251_RS08925
   MetaNetX MNXR80380

54. glycerol-3-phosphate acyltransferase (C18:0), EC 2.3.1.15
   Glycerol 3-phosphate + Octadecanoyl-ACP (n-C18:0ACP) => 1-octadecanoyl-sn-glycerol 3-phosphate + acyl carrier protein  (cytosol)
   Genes: SARLGA251_RS06150 and SARLGA251_RS06805
   MetaNetX MNXR82926

55. 1-octadecanoyl-sn-glycerol 3-phosphate O-acyltransferase (n-C18:0), EC 2.3.1.51
   1-octadecanoyl-sn-glycerol 3-phosphate + Octadecanoyl-ACP (n-C18:0ACP) => acyl carrier protein + 1,2-dioctadecanoyl-sn-glycerol 3-phosphate  (cytosol)
   Genes: SARLGA251_RS08725
   MetaNetX MNXR81586

56. Phosphatidate phosphatase (n-C18:0), EC 3.1.3.4
   H2O + 1,2-dioctadecanoyl-sn-glycerol 3-phosphate => 1,2-Diacyl-sn-glycerol (dioctadecanoyl, n-C18:0) + phosphate  (cytosol)
   MetaNetX MNXR94236

57. diacylglycerol kinase (n-C18:0), EC 2.7.1.107
   1,2-Diacyl-sn-glycerol (dioctadecanoyl, n-C18:0) + ATP => ADP + H+ + 1,2-dioctadecanoyl-sn-glycerol 3-phosphate  (cytosol)
   Genes: SARLGA251_RS07945
   MetaNetX MNXR94183

58. Lysophospholipase L1 (2-acylglycerophosphotidate, n-C18:0), EC 3.1.1.5
   1-octadecanoyl-sn-glycerol 3-phosphate + H2O => Glycerol 3-phosphate + H+ + octadecanoate (n-C18:0)  (cytosol)
   Genes: SARLGA251_RS06525 or SARLGA251_RS08925
   MetaNetX MNXR69336

59. glycerol-3-phosphate acyltransferase (C18:1), EC 2.3.1.15
   Glycerol 3-phosphate + cis-octadec-11-enoyl-[acyl-carrier protein] (n-C18:1) => 1-octadec-11-enoyl-sn-glycerol 3-phosphate + acyl carrier protein  (cytosol)
   Genes: SARLGA251_RS06150 and SARLGA251_RS06805
   MetaNetX MNXR82928

60. 1-octadec-7-enoyl-sn-glycerol 3-phosphate O-acyltransferase (n-C18:1), EC 2.3.1.51
   1-octadec-11-enoyl-sn-glycerol 3-phosphate + cis-octadec-11-enoyl-[acyl-carrier protein] (n-C18:1) => acyl carrier protein + 1,2-dioctadec-11-enoyl-sn-glycerol 3-phosphate  (cytosol)
   Genes: SARLGA251_RS08725
   MetaNetX MNXR81588

61. CDP-diacylglycerol synthetase (n-C18:1), EC 2.7.7.41
   CTP + H+ + 1,2-dioctadec-11-enoyl-sn-glycerol 3-phosphate => CDP-1,2-dioctadec-11-enoylglycerol + Diphosphate  (cytosol)
   Genes: SARLGA251_RS06325
   MetaNetX MNXR68654

62. Phosphatidylglycerol synthase (n-C18:1), EC 2.7.8.5
   CDP-1,2-dioctadec-11-enoylglycerol + Glycerol 3-phosphate => CMP + H+ + Phosphatidylglycerophosphate (dioctadec-11-enoyl, n-C18:1)  (cytosol)
   Genes: SARLGA251_RS06435
   MetaNetX MNXR69699

63. Lysophospholipase L1 (2-acylglycerophosphotidate, n-C18:1), EC 3.1.1.5
   1-octadec-11-enoyl-sn-glycerol 3-phosphate + H2O => Glycerol 3-phosphate + H+ + octadecenoate (n-C18:1)  (cytosol)
   Genes: SARLGA251_RS08925 or SARLGA251_RS06525
   MetaNetX MNXR69337

64. anteisopentadecanoyl-glycerol-3-phosphate O-acyltransferase, EC 2.3.1.15
   fa4coa,Anteiso-C15:0 CoA Anteisopentadecanoyl-CoA + Glycerol 3-phosphate + H+ => 1-anteisopentadecanoyl-sn-glycerol 3-phosphate (12-methyl-tetradecanoyl, anteiso-C15) + CoA  (cytosol)
   Genes: SARLGA251_RS06805 and SARLGA251_RS06150
   MetaNetX MNXR28666

65. anteisopentadecanoyl-1-acylglycerol-3-phosphate O-acyltransferase, EC 2.3.1.51
   1-anteisopentadecanoyl-sn-glycerol 3-phosphate (12-methyl-tetradecanoyl, anteiso-C15) + fa4coa,Anteiso-C15:0 CoA Anteisopentadecanoyl-CoA => CoA + H+ + 1,2-dianteisopentadecanoyl-sn-glycerol 3-phosphate (12-methyl-tetradecanoyl, anteiso-C15)  (cytosol)
   Genes: SARLGA251_RS08725
   MetaNetX MNXR28675

66. anteisopentadecanoyl-phosphatidate cytidylyltransferase, EC 2.7.7.41
   CTP + H+ + 1,2-dianteisopentadecanoyl-sn-glycerol 3-phosphate (12-methyl-tetradecanoyl, anteiso-C15) => CDP-1,2-dianteisopentadecanoylglycerol (12-methyl-tetradecanoyl, anteiso-C15) + Diphosphate  (cytosol)
   Genes: SARLGA251_RS06325
   MetaNetX MNXR80505

67. anteisopentadecanoyl-CDPdiacylglycerolsn-glycerol-3-phosphate 3-phosphatidyltransferase, EC 2.7.8.5
   CDP-1,2-dianteisopentadecanoylglycerol (12-methyl-tetradecanoyl, anteiso-C15) + Glycerol 3-phosphate => CMP + H+ + Phosphatidylglycerophosphate (12-methyl-tetradecanoyl, anteiso-C15)  (cytosol)
   Genes: SARLGA251_RS06435
   MetaNetX MNXR28720

68. anteisoheptadecanoyl-glycerol-3-phosphate O-acyltransferase, EC 2.3.1.15
   fa12coa,Anteiso-C17:0 CoA Anteisoheptadecanoyl-CoA + Glycerol 3-phosphate => 1-anteisoheptadecanoyl-sn-glycerol 3-phosphate (14-methyl-hexadecanoyl, anteiso-C17) + CoA  (cytosol)
   Genes: SARLGA251_RS06805 and SARLGA251_RS06150
   MetaNetX MNXR28663

69. anteisoheptadecanoyl-1-acylglycerol-3-phosphate O-acyltransferase, EC 2.3.1.51
   1-anteisoheptadecanoyl-sn-glycerol 3-phosphate (14-methyl-hexadecanoyl, anteiso-C17) + fa12coa,Anteiso-C17:0 CoA Anteisoheptadecanoyl-CoA => CoA + 1,2-dianteisoheptadecanoyl-sn-glycerol 3-phosphate (14-methyl-hexadecanoyl, anteiso-C17)  (cytosol)
   Genes: SARLGA251_RS08725
   MetaNetX MNXR28671

70. anteisoheptadecanoyl-phosphatidate cytidylyltransferase, EC 2.7.7.41
   CTP + H+ + 1,2-dianteisoheptadecanoyl-sn-glycerol 3-phosphate (14-methyl-hexadecanoyl, anteiso-C17) => CDP-1,2-dianteisoheptadecanoylglycerol (14-methyl-hexadecanoyl, anteiso-C17) + Diphosphate  (cytosol)
   Genes: SARLGA251_RS06325
   MetaNetX MNXR80502

71. anteisoheptadecanoyl-CDPdiacylglycerolsn-glycerol-3-phosphate 3-phosphatidyltransferase, EC 2.7.8.5
   CDP-1,2-dianteisoheptadecanoylglycerol (14-methyl-hexadecanoyl, anteiso-C17) + Glycerol 3-phosphate => CMP + H+ + Phosphatidylglycerophosphate (14-methyl-hexadecanoyl, anteiso-C17)  (cytosol)
   Genes: SARLGA251_RS06435
   MetaNetX MNXR28717

72. anteisoheptadecanoyl-Phosphatidylglycerophosphate phosphohydrolase, EC 3.1.3.27
   H2O + Phosphatidylglycerophosphate (14-methyl-hexadecanoyl, anteiso-C17) => Phosphatidylglycerol (14-methyl-hexadecanoyl, anteiso-C17) + phosphate  (cytosol)
   MetaNetX MNXR28723

73. anteisoheptadecanoyl-CDPdiacylglycerol-serine O-phosphatidyltransferase, EC 2.7.8.8
   CDP-1,2-dianteisoheptadecanoylglycerol (14-methyl-hexadecanoyl, anteiso-C17) + L-serine => CMP + H+ + Phosphatidylserine (14-methyl-hexadecanoyl, anteiso-C17)  (cytosol)
   MetaNetX MNXR28684

74. anteisoheptadecanoyl-phosphatidylserine decarboxylase, EC 4.1.1.65
   H+ + Phosphatidylserine (14-methyl-hexadecanoyl, anteiso-C17) => CO2 + Phosphatidylethanolamine (14-methyl-hexadecanoyl, anteiso-C17)  (cytosol)
   MetaNetX MNXR28690

75. anteisoheptadecanoyl-phosphatidic acid phosphatase, EC 3.1.3.4
   H2O + 1,2-dianteisoheptadecanoyl-sn-glycerol 3-phosphate (14-methyl-hexadecanoyl, anteiso-C17) => 1,2-Dianteisoheptadecanoyl-sn-glycerol + phosphate  (cytosol)
   MetaNetX MNXR28696

76. anteisoheptadecanoyl-UDP-glucosyltransferase (monoglucosyl)
   1,2-Dianteisoheptadecanoyl-sn-glycerol + UDPglucose <=> H+ + Monoglucosyl-1,2 dianteisoheptadecanoylglycerol + UDP  (cytosol)
   Genes: SARLGA251_RS05030
   MetaNetX MNXR80529

77. anteisoheptadecanoyl-UDP-glucosyltransferase (diglucosyl)
   Monoglucosyl-1,2 dianteisoheptadecanoylglycerol + UDPglucose <=> Diglucosyl-1,2 dianteisoheptadecanoylglycerol + H+ + UDP  (cytosol)
   Genes: SARLGA251_RS05030
   MetaNetX MNXR80520

78. anteisoheptadecanoyl-Diacylglycerol kinase, EC 2.7.1.107
   1,2-Dianteisoheptadecanoyl-sn-glycerol + ATP => ADP + H+ + 1,2-dianteisoheptadecanoyl-sn-glycerol 3-phosphate (14-methyl-hexadecanoyl, anteiso-C17)  (cytosol)
   Genes: SARLGA251_RS07945
   MetaNetX MNXR28711

79. isotetradecanoyl-glycerol-3-phosphate O-acyltransferase, EC 2.3.1.15
   Glycerol 3-phosphate + H+ + fa1coa,Iso-C14:0 CoA Isotetradecanoyl-CoA => 1-isotetradecanoyl-sn-glycerol 3-phosphate (12-methyl-tridecanoyl, iso-C14) + CoA  (cytosol)
   Genes: SARLGA251_RS06805 and SARLGA251_RS06150
   MetaNetX MNXR28664

80. isotetradecanoyl-1-acylglycerol-3-phosphate O-acyltransferase, EC 2.3.1.51
   1-isotetradecanoyl-sn-glycerol 3-phosphate (12-methyl-tridecanoyl, iso-C14) + fa1coa,Iso-C14:0 CoA Isotetradecanoyl-CoA => CoA + H+ + 1,2-diisotetradecanoyl-sn-glycerol 3-phosphate (12-methyl-tridecanoyl, iso-C14)  (cytosol)
   Genes: SARLGA251_RS08725
   MetaNetX MNXR28673

81. isotetradecanoyl-phosphatidate cytidylyltransferase, EC 2.7.7.41
   CTP + H+ + 1,2-diisotetradecanoyl-sn-glycerol 3-phosphate (12-methyl-tridecanoyl, iso-C14) => CDP-1,2-diisotetradecanoylglycerol (12-methyl-tridecanoyl, iso-C14) + Diphosphate  (cytosol)
   Genes: SARLGA251_RS06325
   MetaNetX MNXR80503